# Cardiolipin Biosynthesis CL(i-12:0/13:0/i-15:0/i-19:0) (SMP0306270)

Organism: Mus musculus
Category: Metabolite Pathway / Metabolic

## Description
Cardiolipin (CL) is an important component of the inner mitochondrial membrane where it constitutes about 20% of the total lipid composition. It is essential for the optimal function of numerous enzymes that are involved in mitochondrial energy metabolism (Wikipedia). Cardiolipin biosynthesis occurs mainly in the mitochondria, but there also exists an alternative synthesis route for CDP-diacylglycerol that takes place in the endoplasmic reticulum. This second route may supplement this pathway. All membrane-localized enzymes are coloured dark green in the image. First, dihydroxyacetone phosphate (or glycerone phosphate) from glycolysis is used by the cytosolic enzyme glycerol-3-phosphate dehydrogenase [NAD(+)] to synthesize sn-glycerol 3-phosphate. Second, the mitochondrial outer membrane enzyme glycerol-3-phosphate acyltransferase esterifies an acyl-group to the sn-1 position of sn-glycerol 3-phosphate to form 1-acyl-sn-glycerol 3-phosphate (lysophosphatidic acid or LPA). Third, the enzyme 1-acyl-sn-glycerol-3-phosphate acyltransferase converts LPA into phosphatidic acid (PA or 1,2-diacyl-sn-glycerol 3-phosphate) by esterifying an acyl-group to the sn-2 position of the glycerol backbone. PA is then transferred to the inner mitochondrial membrane to continue cardiolipin synthesis. Fourth, magnesium-dependent phosphatidate cytidylyltransferase catalyzes the conversion of PA into CDP-diacylglycerol. Fifth, CDP-diacylglycerol--glycerol-3-phosphate 3-phosphatidyltransferase synthesizes phosphatidylglycerophosphate (PGP). Sixth, phosphatidylglycerophosphatase and protein-tyrosine phosphatase dephosphorylates PGP to form phosphatidylglycerol (PG). Last, cardiolipin synthase catalyzes the synthesis of cardiolipin by transferring a phosphatidyl group from a second CDP-diacylglycerol to PG. It requires a divalent metal cation cofactor.

## References
PMID 3027100, PMID 3755721, PMID 3015943, PMID 1721057, PMID 16682971, PMID 16141072